Microbial metabolism in diverse environments - Sphingobium xenophagum (part 2 of 2)
KEGG pathway shyd01120
Organism: Sphingobium xenophagum (Prokaryotes > Bacteria > Alphaproteobacteria > Sphingobium)
The steps and any description are KEGG's general ones. This genome's genes are matched to them by orthology.

## Further reactions
- Pyruvate <=> Acetyl-CoA. Pyruvate + CoA + NAD+ <=> Acetyl-CoA + CO2 + NADH + H+ (R00209, EC 1.2.1.104). Catalysed by pyruvate dehydrogenase E1 component subunit alpha: pdhA (CJD35_14805), pdhA (CJD35_19890); pyruvate dehydrogenase E1 component subunit beta: CJD35_14800, CJD35_19885; dihydrolipoyl dehydrogenase: lpdA (CJD35_01585), lpdA (CJD35_13410), lpdA (CJD35_19875); pyruvate dehydrogenase E2 component (dihydrolipoyllysine-residue acetyltransferase): CJD35_13420, CJD35_19880.
- Succinate semialdehyde <=> Succinate. Succinate semialdehyde + NAD+ + H2O <=> Succinate + NADH + H+ (R00713, EC 1.2.1.16). Catalysed by succinate-semialdehyde dehydrogenase / glutarate-semialdehyde dehydrogenase: gabD, CJD35_17735.
- Succinate semialdehyde <=> Succinate. Succinate semialdehyde + NADP+ + H2O <=> Succinate + NADPH + H+ (R00714, EC 1.2.1.16, 1.2.1.79). Catalysed by succinate-semialdehyde dehydrogenase / glutarate-semialdehyde dehydrogenase: gabD, CJD35_17735.
- (S)-3-Hydroxybutanoyl-CoA <=> Acetoacetyl-CoA. (S)-3-Hydroxybutanoyl-CoA + NADP+ <=> Acetoacetyl-CoA + NADPH + H+ (R01976, EC 1.1.1.157). Catalysed by 3-hydroxybutyryl-CoA dehydrogenase: CJD35_04705, CJD35_06265.
- Oxaloacetate <=> Phosphoenolpyruvate. GTP + Oxaloacetate <=> GDP + Phosphoenolpyruvate + CO2 (R00431, EC 4.1.1.32). Catalysed by phosphoenolpyruvate carboxykinase (GTP): CJD35_19985.
- Oxaloacetate <=> Phosphoenolpyruvate. ITP + Oxaloacetate <=> IDP + Phosphoenolpyruvate + CO2 (R00726, EC 4.1.1.32). Catalysed by phosphoenolpyruvate carboxykinase (GTP): CJD35_19985.
- L-Glutamate <=> L-Glutamine. 2 L-Glutamate + NADP+ <=> L-Glutamine + 2-Oxoglutarate + NADPH + H+ (R00114, EC 1.4.1.13). Catalysed by glutamate synthase (NADPH) large chain: CJD35_06725; glutamate synthase (NADPH) small chain: CJD35_06715.
- L-Glutamate <=> 2-Oxoglutarate. L-Glutamate + NAD+ + H2O <=> 2-Oxoglutarate + Ammonia + NADH + H+ (R00243, EC 1.4.1.2). Catalysed by glutamate dehydrogenase: CJD35_10795.
- 2-Oxoglutarate <=> Succinyl-CoA. 2-Oxoglutarate + CoA + NAD+ <=> Succinyl-CoA + CO2 + NADH + H+ (R08549, EC 1.2.1.105). Catalysed by 2-oxoglutarate dehydrogenase E1 component: CJD35_01600; dihydrolipoyl dehydrogenase: lpdA; 2-oxoglutarate dehydrogenase E2 component (dihydrolipoamide succinyltransferase): CJD35_01595.
- L-Glutamate <=> L-Glutamyl-tRNA(Glu). tRNA(Glu) + L-Glutamate + ATP <=> L-Glutamyl-tRNA(Glu) + Diphosphate + AMP (R05578, EC 6.1.1.17). Catalysed by glutamyl-tRNA synthetase: CJD35_03730, CJD35_14325.
- 5-Aminolevulinate <=> Porphobilinogen. 2 5-Aminolevulinate <=> Porphobilinogen + 2 H2O (R00036, EC 4.2.1.24). Catalysed by porphobilinogen synthase: CJD35_00515.
- Hydroxymethylbilane <=> Uroporphyrinogen III. Hydroxymethylbilane <=> Uroporphyrinogen III + H2O (R03165, EC 4.2.1.75). Catalysed by uroporphyrinogen-III synthase: CJD35_03745.
- Uroporphyrinogen III <=> Precorrin 2. 2 S-Adenosyl-L-methionine + Uroporphyrinogen III <=> 2 S-Adenosyl-L-homocysteine + Precorrin 2 (R03194, EC 2.1.1.107). Catalysed by uroporphyrin-III C-methyltransferase / precorrin-2 dehydrogenase / sirohydrochlorin ferrochelatase: CJD35_07660; uroporphyrin-III C-methyltransferase: cobA (CJD35_11980), cobA (CJD35_17025).
- Precorrin 2 <=> Sirohydrochlorin. Precorrin 2 + NAD+ <=> Sirohydrochlorin + NADH + H+ (R03947, EC 1.3.1.76). Catalysed by uroporphyrin-III C-methyltransferase / precorrin-2 dehydrogenase / sirohydrochlorin ferrochelatase: CJD35_07660.
- Isocitrate <=> Glyoxylate. Isocitrate <=> Succinate + Glyoxylate (R00479, EC 4.1.3.1). Catalysed by isocitrate/methylisocitrate lyase: CJD35_02140.
- 3-Phospho-D-glycerate <=> 3-Phosphonooxypyruvate. 3-Phospho-D-glycerate + NAD+ <=> 3-Phosphonooxypyruvate + NADH + H+ (R01513, EC 1.1.1.95). Catalysed by D-3-phosphoglycerate dehydrogenase / 2-oxoglutarate reductase: CJD35_07120, CJD35_17110.
- D-Ribose 5-phosphate <=> 5-Phospho-alpha-D-ribose 1-diphosphate. ATP + D-Ribose 5-phosphate <=> AMP + 5-Phospho-alpha-D-ribose 1-diphosphate (R01049, EC 2.7.6.1). Catalysed by ribose-phosphate pyrophosphokinase: CJD35_03720.
- D-Lysine <=> 6-Amino-2-oxohexanoate. D-Lysine + 2-Oxo acid <=> 6-Amino-2-oxohexanoate + D-Amino acid (R02851, EC 2.6.1.21). Catalysed by D-alanine transaminase: CJD35_07335.
- L-Serine <=> O-Acetyl-L-serine. L-Serine + Acetyl-CoA <=> O-Acetyl-L-serine + CoA (R00586, EC 2.3.1.30). Catalysed by serine O-acetyltransferase: CJD35_00835.
- Hydrogen sulfide + O-Acetyl-L-serine <=> Acetate + L-Cysteine. O-Acetyl-L-serine + Hydrogen sulfide <=> L-Cysteine + Acetate (R00897, EC 2.5.1.47). Catalysed by cysteine synthase: cysK (CJD35_01800), CJD35_10385.
- L-Serine <=> 5,10-Methylenetetrahydromethanopterin. L-Serine + 5,6,7,8-Tetrahydromethanopterin <=> 5,10-Methylenetetrahydromethanopterin + Glycine + H2O (R09099, EC 2.1.2.1). Catalysed by glycine hydroxymethyltransferase: glyA.
- 2-Phospho-D-glycerate <=> 3-Phospho-D-glycerate (R01518, EC 5.4.2.11). Catalysed by 2,3-bisphosphoglycerate-dependent phosphoglycerate mutase: gpmA (CJD35_00955).
- alpha-D-Glucose 6-phosphate <=> beta-D-Fructose 6-phosphate (R02740, EC 5.3.1.9). Catalysed by glucose-6-phosphate isomerase: CJD35_12935.
- Homogentisate <=> 4-Maleylacetoacetate. Homogentisate + Oxygen <=> 4-Maleylacetoacetate (R02519, EC 1.13.11.5). Catalysed by homogentisate 1,2-dioxygenase: CJD35_07380.
- 4-Maleylacetoacetate <=> 4-Fumarylacetoacetate (R03181, EC 5.2.1.2). Catalysed by maleylacetoacetate isomerase: maiA (CJD35_07960).
- 2,5-Dihydroxybenzoate <=> Maleylpyruvate. 2,5-Dihydroxybenzoate + Oxygen <=> Maleylpyruvate (R02656, EC 1.13.11.4). Catalysed by gentisate 1,2-dioxygenase: gtdA (CJD35_07950).
- 3-Fumarylpyruvate <=> Fumarate + Pyruvate. 3-Fumarylpyruvate + H2O <=> Fumarate + Pyruvate (R01085, EC 3.7.1.20). Catalysed by fumarylpyruvate hydrolase: CJD35_07955.
- 3,4-Dihydroxybenzoate <=> 4-Carboxy-2-hydroxymuconate semialdehyde. 3,4-Dihydroxybenzoate + Oxygen <=> 4-Carboxy-2-hydroxymuconate semialdehyde (R01632, EC 1.13.11.8). Catalysed by protocatechuate 4,5-dioxygenase, alpha chain: ligA (CJD35_16820), ligA (CJD35_19575); protocatechuate 4,5-dioxygenase, beta chain: CJD35_16825, CJD35_19580.
- Formate <=> CO2. Formate + NAD+ <=> H+ + CO2 + NADH (R00519, EC 1.17.1.9). Catalysed by formate dehydrogenase major subunit: CJD35_07725; formate dehydrogenase iron-sulfur subunit: CJD35_07720; formate dehydrogenase subunit delta: CJD35_07730; formate dehydrogenase subunit gamma: CJD35_07715.
- 4-Hydroxybenzoate <=> 3,4-Dihydroxybenzoate. 4-Hydroxybenzoate + Oxygen + NADPH + H+ <=> 3,4-Dihydroxybenzoate + NADP+ + H2O (R01298, EC 1.14.13.2). Catalysed by p-hydroxybenzoate 3-monooxygenase: pobA (CJD35_16855).
- 4-Hydroxybenzoate <=> 4-Hydroxybenzoyl-CoA. 4-Hydroxybenzoyl-CoA + H2O <=> 4-Hydroxybenzoate + CoA (R01301, EC 3.1.2.23). Catalysed by 4-hydroxybenzoyl-CoA thioesterase: CJD35_17615.
- 2,3-Dihydroxytoluene <=> 2-Hydroxy-6-keto-2,4-heptadienoate. 2,3-Dihydroxytoluene + Oxygen <=> 2-Hydroxy-6-keto-2,4-heptadienoate (R04089, EC 1.13.11.2). Catalysed by catechol 2,3-dioxygenase: CJD35_06520.
- Methylamine <=> Formaldehyde. Methylamine + H2O + 2 Amicyanin <=> Formaldehyde + Ammonia + 2 Reduced amicyanin + 2 H+ (R00606, EC 1.4.9.1). Catalysed by quinohemoprotein amine dehydrogenase: peaA (CJD35_17865); methylamine dehydrogenase light chain: CJD35_17815; methylamine dehydrogenase heavy chain: CJD35_17800.
- Formaldehyde <=> Formate. Formaldehyde + NAD+ + H2O <=> Formate + NADH + H+ (R00604, EC 1.2.1.46). Catalysed by glutathione-independent formaldehyde dehydrogenase: CJD35_12510, CJD35_18195, CJD35_21310.
- S-(Hydroxymethyl)glutathione <=> S-Formylglutathione. S-(Hydroxymethyl)glutathione + NAD+ <=> S-Formylglutathione + NADH + H+ (R06983, EC 1.1.1.284). Catalysed by S-(hydroxymethyl)glutathione dehydrogenase / alcohol dehydrogenase: CJD35_01340, CJD35_12525, CJD35_18215, CJD35_21330.
- S-Formylglutathione <=> Formate. S-Formylglutathione + H2O <=> Formate + Glutathione (R00527, EC 3.1.2.12). Catalysed by S-formylglutathione hydrolase: fghA (CJD35_01330).
- L-Aspartate 4-semialdehyde <=> (2S,4S)-4-Hydroxy-2,3,4,5-tetrahydrodipicolinate. L-Aspartate 4-semialdehyde + Pyruvate <=> (2S,4S)-4-Hydroxy-2,3,4,5-tetrahydrodipicolinate + H2O (R10147, EC 4.3.3.7). Catalysed by 4-hydroxy-tetrahydrodipicolinate synthase: CJD35_02880.
- Ectoine <=> 5-Hydroxyectoine. Ectoine + 2-Oxoglutarate + Oxygen <=> 5-Hydroxyectoine + Succinate + CO2 (R08050, EC 1.14.11.55). Catalysed by ectoine hydroxylase: thpD (CJD35_04525).
- 2-Hydroxy-5-carboxymethylmuconate semialdehyde <=> 5-Carboxymethyl-2-hydroxymuconate. 2-Hydroxy-5-carboxymethylmuconate semialdehyde + NADP+ + H2O <=> 5-Carboxymethyl-2-hydroxymuconate + NADPH + H+ (R04419, EC 1.1.1.312). Catalysed by 2-hydroxy-4-carboxymuconate semialdehyde hemiacetal dehydrogenase: CJD35_16830, CJD35_19590.
- 3-Hydroxypimeloyl-CoA <=> 3-Oxopimeloyl-CoA. 3-Hydroxypimeloyl-CoA + NAD+ <=> 3-Oxopimeloyl-CoA + NADH + H+ (R05305, EC 1.1.1.35). Catalysed by 3-hydroxyacyl-CoA dehydrogenase / enoyl-CoA hydratase / 3-hydroxybutyryl-CoA epimerase: CJD35_10855, CJD35_15550; 3-hydroxyacyl-CoA dehydrogenase: CJD35_06825.
- 3-Oxopimeloyl-CoA <=> Glutaryl-CoA. 3-Oxopimeloyl-CoA + CoA <=> Glutaryl-CoA + Acetyl-CoA (R05586, EC 2.3.1.16). Catalysed by acetyl-CoA acyltransferase: CJD35_06350, CJD35_06890, CJD35_17645.
- Xanthine <=> Urate. Xanthine + NAD+ + H2O <=> Urate + NADH + H+ (R02103, EC 1.17.1.4). Catalysed by xanthine dehydrogenase YagR molybdenum-binding subunit: CJD35_06205, CJD35_18325, CJD35_21440; xanthine dehydrogenase YagS FAD-binding subunit: CJD35_06210, CJD35_18320, CJD35_21435; xanthine dehydrogenase small subunit: xdhA (CJD35_17430); xanthine dehydrogenase large subunit: xdhB (CJD35_17435); xanthine dehydrogenase YagT iron-sulfur-binding subunit: CJD35_06215, CJD35_18315, CJD35_21430.
- 5-Hydroxyisourate <=> 5-Hydroxy-2-oxo-4-ureido-2,5-dihydro-1H-imidazole-5-carboxylate. 5-Hydroxyisourate + H2O <=> 5-Hydroxy-2-oxo-4-ureido-2,5-dihydro-1H-imidazole-5-carboxylate (R06601, EC 3.5.2.17). Catalysed by 5-hydroxyisourate hydrolase: uraH (CJD35_17425).
- (S)-Allantoin <=> Allantoate. (S)-Allantoin + H2O <=> Allantoate (R02425, EC 3.5.2.5). Catalysed by allantoinase: CJD35_17405.
- Ammonia <=> L-Glutamine. ATP + L-Glutamate + Ammonia <=> ADP + Orthophosphate + L-Glutamine (R00253, EC 6.3.1.2). Catalysed by glutamine synthetase: glnA (CJD35_13395), CJD35_17190.
- Allantoate <=> (S)-Ureidoglycine. Allantoate + H2O <=> (S)-Ureidoglycine + Ammonia + CO2 (R02423, EC 3.5.3.9). Catalysed by allantoate deiminase: CJD35_17395.
- Urate <=> 5-Hydroxyisourate. Urate + NADH + H+ + Oxygen <=> 5-Hydroxyisourate + NAD+ + H2O (R09514, EC 1.14.13.113). Catalysed by FAD-dependent urate hydroxylase: CJD35_17420.
- 3'-Phosphoadenylyl sulfate <=> Adenylyl sulfate. 3'-Phosphoadenylyl sulfate + H2O <=> Adenylyl sulfate + Orthophosphate (R00508, EC 3.1.3.7). Catalysed by 3'(2'), 5'-bisphosphate nucleotidase: CJD35_08960.
- O-Succinyl-L-homoserine + Hydrogen sulfide <=> L-Homocysteine + Succinate (R01288, EC 2.5.1.-). Catalysed by O-succinylhomoserine sulfhydrylase: metZ (CJD35_12190).
- Hydrogen sulfide <=> Polysulfide. n Hydrogen sulfide + n Quinone <=> Polysulfide + n Hydroquinone (R10152, EC 1.8.5.4). Catalysed by sulfide:quinone oxidoreductase: CJD35_17300.
- 3-Oxoadipate <=> 3-Oxoadipyl-CoA. Succinyl-CoA + 3-Oxoadipate <=> Succinate + 3-Oxoadipyl-CoA (R02990, EC 2.8.3.6). Catalysed by 3-oxoadipate CoA-transferase, alpha subunit: CJD35_06295; 3-oxoadipate CoA-transferase, beta subunit: CJD35_06290.
- Thiosulfate <=> Sulfite. Thiosulfate + Cyanide ion <=> Sulfite + Thiocyanate (R01931, EC 2.8.1.1). Catalysed by thiosulfate/3-mercaptopyruvate sulfurtransferase: sseA (CJD35_06995).
- Parapyruvate <=> Pyruvate. Parapyruvate <=> 2 Pyruvate (R00008, EC 4.1.3.17). Catalysed by 4-hydroxy-4-methyl-2-oxoglutarate aldolase: ligK (CJD35_16800), ligK (CJD35_19550).
- D-Glucose 1-phosphate <=> UDP-glucose. UTP + D-Glucose 1-phosphate <=> Diphosphate + UDP-glucose (R00289, EC 2.7.7.9). Catalysed by UTP--glucose-1-phosphate uridylyltransferase: CJD35_03865.
- UDP-glucose <=> UDP-glucuronate. UDP-glucose + H2O + 2 NAD+ <=> UDP-glucuronate + 2 NADH + 2 H+ (R00286, EC 1.1.1.22). Catalysed by UDPglucose 6-dehydrogenase: CJD35_05575.
- 4-Carboxy-4-hydroxy-2-oxoadipate <=> Pyruvate + Oxaloacetate. 4-Carboxy-4-hydroxy-2-oxoadipate <=> Oxaloacetate + Pyruvate (R00350, EC 4.1.3.17). Catalysed by 4-hydroxy-4-methyl-2-oxoglutarate aldolase: ligK.
- O-Phospho-L-serine <=> L-Serine. O-Phospho-L-serine + H2O <=> L-Serine + Orthophosphate (R00582, EC 3.1.3.3). Catalysed by phosphoserine phosphatase: serB (CJD35_14720).
- (R)-Lactate <=> Pyruvate. (R)-Lactate + NAD+ <=> Pyruvate + NADH + H+ (R00704, EC 1.1.1.28). Catalysed by D-lactate dehydrogenase: CJD35_18855.
- Ethanol <=> Acetaldehyde. Ethanol + NAD+ <=> Acetaldehyde + NADH + H+ (R00754, EC 1.1.1.1). Catalysed by S-(hydroxymethyl)glutathione dehydrogenase / alcohol dehydrogenase: CJD35_01340, CJD35_12525, CJD35_18215, CJD35_21330.
- D-Fructose 1-phosphate <=> Glycerone phosphate. D-Fructose 1-phosphate <=> Glycerone phosphate + D-Glyceraldehyde (R02568, EC 4.1.2.13). Catalysed by fructose-bisphosphate aldolase, class I: CJD35_13240.
- alpha-D-Glucose <=> beta-D-Glucose (R01602, EC 5.1.3.3). Catalysed by aldose 1-epimerase: CJD35_00070, CJD35_07430.
- D-Glucono-1,5-lactone <=> D-Gluconic acid. D-Glucono-1,5-lactone + H2O <=> D-Gluconic acid (R01519, EC 3.1.1.17). Catalysed by gluconolactonase: CJD35_15945.
- beta-D-Glucose <=> beta-D-Glucose 6-phosphate. ATP + beta-D-Glucose <=> ADP + beta-D-Glucose 6-phosphate (R01600, EC 2.7.1.2). Catalysed by glucokinase: glk (CJD35_00495).
- alpha-D-Glucose <=> alpha-D-Glucose 6-phosphate. ATP + alpha-D-Glucose <=> ADP + alpha-D-Glucose 6-phosphate (R01786, EC 2.7.1.2). Catalysed by glucokinase: glk.
- D-Glucose 1-phosphate <=> alpha-D-Glucose 6-phosphate (R00959, EC 5.4.2.2). Catalysed by phosphoglucomutase: CJD35_12605.
- Butanal <=> Butanoyl-CoA. Butanal + CoA + NAD+ <=> Butanoyl-CoA + NADH + H+ (R01172, EC 1.2.1.10, 1.2.1.87). Catalysed by acetaldehyde/propanal dehydrogenase: CJD35_06510.
- D-Glucuronate <=> D-Fructuronate (R01482, EC 5.3.1.12). Catalysed by glucuronate isomerase: CJD35_00035.
- Pyridoxamine <=> Pyridoxal. Pyridoxamine + H2O + Oxygen <=> Pyridoxal + Ammonia + Hydrogen peroxide (R01710, EC 1.4.3.5). Catalysed by pyridoxamine 5'-phosphate oxidase: pdxH (CJD35_07165).
- Pyridoxine <=> Pyridoxal. Pyridoxine + Oxygen <=> Pyridoxal + Hydrogen peroxide (R01711, EC 1.4.3.5). Catalysed by pyridoxamine 5'-phosphate oxidase: pdxH.
- L-Homoserine <=> O-Phospho-L-homoserine. ATP + L-Homoserine <=> ADP + O-Phospho-L-homoserine (R01771, EC 2.7.1.39). Catalysed by homoserine kinase type II: thrB (CJD35_10310).
- O-Phospho-L-homoserine <=> L-Threonine. O-Phospho-L-homoserine + H2O <=> L-Threonine + Orthophosphate (R01466, EC 4.2.3.1). Catalysed by threonine synthase: thrC (CJD35_02065), CJD35_08310.
- L-Threonine <=> Glycine. L-Threonine <=> Glycine + Acetaldehyde (R00751, EC 4.1.2.48). Catalysed by threonine aldolase: CJD35_03670.
- L-Homoserine <=> L-Aspartate 4-semialdehyde. L-Homoserine + NAD+ <=> L-Aspartate 4-semialdehyde + NADH + H+ (R01773, EC 1.1.1.3). Catalysed by homoserine dehydrogenase: CJD35_02505.
- L-Homoserine <=> L-Aspartate 4-semialdehyde. L-Homoserine + NADP+ <=> L-Aspartate 4-semialdehyde + NADPH + H+ (R01775, EC 1.1.1.3). Catalysed by homoserine dehydrogenase: CJD35_02505.
- L-Homoserine <=> O-Succinyl-L-homoserine. Succinyl-CoA + L-Homoserine <=> CoA + O-Succinyl-L-homoserine (R01777, EC 2.3.1.46). Catalysed by homoserine O-acetyltransferase/O-succinyltransferase: CJD35_04280.
- Testosterone <=> Androstenedione. Testosterone + NAD+ <=> Androstenedione + NADH + H+ (R01836, EC 1.1.1.51). Catalysed by 3(or 17)beta-hydroxysteroid dehydrogenase: CJD35_06880.
- 3-Hydroxy-9,10-secoandrosta-1,3,5(10)-triene-9,17-dione <=> 3,4-Dihydroxy-9,10-secoandrosta-1,3,5(10)-triene-9,17-dione. 3-Hydroxy-9,10-secoandrosta-1,3,5(10)-triene-9,17-dione + Reduced FMN + Oxygen <=> 3,4-Dihydroxy-9,10-secoandrosta-1,3,5(10)-triene-9,17-dione + FMN + H2O (R09819, EC 1.14.14.12). Catalysed by 3-hydroxy-9,10-secoandrosta-1,3,5(10)-triene-9,17-dione monooxygenase: CJD35_15040.
- Testosterone <=> Androstenedione. Testosterone + NADP+ <=> Androstenedione + NADPH + H+ (R01838, EC 1.1.1.51). Catalysed by 3(or 17)beta-hydroxysteroid dehydrogenase: CJD35_06880.
- D-Mannonate <=> D-Fructuronate. D-Mannonate + NAD+ <=> D-Fructuronate + NADH + H+ (R02454, EC 1.1.1.57). Catalysed by fructuronate reductase: CJD35_00030.
- epsilon-Caprolactone <=> 6-Hydroxyhexanoic acid. epsilon-Caprolactone + H2O <=> 6-Hydroxyhexanoic acid (R03751, EC 3.1.1.17). Catalysed by gluconolactonase: CJD35_15945.
- N-Succinyl-LL-2,6-diaminoheptanedioate <=> LL-2,6-Diaminoheptanedioate. N-Succinyl-LL-2,6-diaminoheptanedioate + H2O <=> Succinate + LL-2,6-Diaminoheptanedioate (R02734, EC 3.5.1.18). Catalysed by succinyl-diaminopimelate desuccinylase: CJD35_08930.
- LL-2,6-Diaminoheptanedioate <=> meso-2,6-Diaminoheptanedioate (R02735, EC 5.1.1.7). Catalysed by diaminopimelate epimerase: CJD35_09200.
- meso-2,6-Diaminoheptanedioate <=> L-Lysine. meso-2,6-Diaminoheptanedioate <=> L-Lysine + CO2 (R00451, EC 4.1.1.20). Catalysed by diaminopimelate decarboxylase: lysA (CJD35_07655), CJD35_11695.
- Vanillate <=> 5-Carboxyvanillic acid. 5-Carboxyvanillic acid <=> Vanillate + CO2 (R09278). Catalysed by 5-carboxyvanillate decarboxylase: CJD35_17730.
- 2-Carboxy-2,5-dihydro-5-oxofuran-2-acetate <=> 2-Oxo-2,3-dihydrofuran-5-acetate. 2-Carboxy-2,5-dihydro-5-oxofuran-2-acetate <=> 2-Oxo-2,3-dihydrofuran-5-acetate + CO2 (R03470, EC 4.1.1.44). Catalysed by 4-carboxymuconolactone decarboxylase: CJD35_14965, CJD35_15340.
- D-Allose 6-phosphate <=> D-Allulose 6-phosphate (R09030, EC 5.3.1.6). Catalysed by ribose 5-phosphate isomerase B: rpiB.
- 7-Methyl-3-oxo-6-octenoyl-CoA <=> 5-Methylhex-4-enoyl-CoA + Acetyl-CoA. 7-Methyl-3-oxo-6-octenoyl-CoA + CoA <=> 5-Methylhex-4-enoyl-CoA + Acetyl-CoA (R08091, EC 2.3.1.16). Catalysed by acetyl-CoA acyltransferase: CJD35_06350, CJD35_06890, CJD35_17645.
- (2E)-5-Methylhexa-2,4-dienoyl-CoA <=> 3-Hydroxy-5-methylhex-4-enoyl-CoA. (2E)-5-Methylhexa-2,4-dienoyl-CoA + H2O <=> 3-Hydroxy-5-methylhex-4-enoyl-CoA (R08093, EC 4.2.1.17). Catalysed by enoyl-CoA hydratase: CJD35_10885; 3-hydroxyacyl-CoA dehydrogenase / enoyl-CoA hydratase / 3-hydroxybutyryl-CoA epimerase: CJD35_10855, CJD35_15550.
- 3-Hydroxy-5-methylhex-4-enoyl-CoA <=> 5-Methyl-3-oxo-4-hexenoyl-CoA. 3-Hydroxy-5-methylhex-4-enoyl-CoA + NAD+ <=> 5-Methyl-3-oxo-4-hexenoyl-CoA + NADH + H+ (R08094, EC 1.1.1.35). Catalysed by 3-hydroxyacyl-CoA dehydrogenase / enoyl-CoA hydratase / 3-hydroxybutyryl-CoA epimerase: CJD35_10855, CJD35_15550.
- 5-Methyl-3-oxo-4-hexenoyl-CoA <=> 3-Methylcrotonyl-CoA. 5-Methyl-3-oxo-4-hexenoyl-CoA + CoA <=> 3-Methylcrotonyl-CoA + Acetyl-CoA (R08095, EC 2.3.1.16). Catalysed by acetyl-CoA acyltransferase: CJD35_06350, CJD35_06890, CJD35_17645.
- O-Phospho-L-serine <=> 3-Phosphonooxypyruvate. O-Phospho-L-serine + 2-Oxoglutarate <=> 3-Phosphonooxypyruvate + L-Glutamate (R04173, EC 2.6.1.52). Catalysed by phosphoserine aminotransferase: CJD35_07115.
- 2,3,4,5-Tetrahydrodipicolinate <=> (2S,4S)-4-Hydroxy-2,3,4,5-tetrahydrodipicolinate. 2,3,4,5-Tetrahydrodipicolinate + NAD+ + H2O <=> (2S,4S)-4-Hydroxy-2,3,4,5-tetrahydrodipicolinate + NADH + H+ (R04198, EC 1.17.1.8). Catalysed by 4-hydroxy-tetrahydrodipicolinate reductase: CJD35_00540.
- 2,3,4,5-Tetrahydrodipicolinate <=> (2S,4S)-4-Hydroxy-2,3,4,5-tetrahydrodipicolinate. 2,3,4,5-Tetrahydrodipicolinate + NADP+ + H2O <=> (2S,4S)-4-Hydroxy-2,3,4,5-tetrahydrodipicolinate + NADPH + H+ (R04199, EC 1.17.1.8). Catalysed by 4-hydroxy-tetrahydrodipicolinate reductase: CJD35_00540.
- Protoanemonin <=> cis-Acetylacrylate. Protoanemonin + H2O <=> cis-Acetylacrylate (R05510, EC 3.1.1.45). Catalysed by carboxymethylenebutenolidase: CJD35_05845.
- 2-Hydroxy-2-hydropyrone-4,6-dicarboxylate <=> 2-Pyrone-4,6-dicarboxylate. 2-Hydroxy-2-hydropyrone-4,6-dicarboxylate + NAD+ <=> 2-Pyrone-4,6-dicarboxylate + NADH + H+ (R04278, EC 1.1.1.312). Catalysed by 2-hydroxy-4-carboxymuconate semialdehyde hemiacetal dehydrogenase: CJD35_16830, CJD35_19590.
- 2-Pyrone-4,6-dicarboxylate <=> (1E)-4-Oxobut-1-ene-1,2,4-tricarboxylate. 2-Pyrone-4,6-dicarboxylate + H2O <=> (1E)-4-Oxobut-1-ene-1,2,4-tricarboxylate (R04277, EC 3.1.1.57). Catalysed by 2-pyrone-4,6-dicarboxylate lactonase: CJD35_16790, CJD35_19540.
- 2-Hydroxy-2-hydropyrone-4,6-dicarboxylate <=> 2-Pyrone-4,6-dicarboxylate. 2-Hydroxy-2-hydropyrone-4,6-dicarboxylate + NADP+ <=> 2-Pyrone-4,6-dicarboxylate + NADPH + H+ (R04279, EC 1.1.1.312). Catalysed by 2-hydroxy-4-carboxymuconate semialdehyde hemiacetal dehydrogenase: CJD35_16830, CJD35_19590.
- 2,3,4,5-Tetrahydrodipicolinate <=> N-Succinyl-2-L-amino-6-oxoheptanedioate. Succinyl-CoA + 2,3,4,5-Tetrahydrodipicolinate + H2O <=> CoA + N-Succinyl-2-L-amino-6-oxoheptanedioate (R04365, EC 2.3.1.117). Catalysed by 2,3,4,5-tetrahydropyridine-2,6-dicarboxylate N-succinyltransferase: dapD (CJD35_07095).
- N-Succinyl-LL-2,6-diaminoheptanedioate <=> N-Succinyl-2-L-amino-6-oxoheptanedioate. N-Succinyl-LL-2,6-diaminoheptanedioate + 2-Oxoglutarate <=> N-Succinyl-2-L-amino-6-oxoheptanedioate + L-Glutamate (R04475, EC 2.6.1.17). Catalysed by acetylornithine/N-succinyldiaminopimelate aminotransferase: CJD35_03050; N-succinyldiaminopimelate aminotransferase: CJD35_06970.
- 4-Carboxy-4-hydroxy-2-oxoadipate <=> (1E,3E)-4-Hydroxybuta-1,3-diene-1,2,4-tricarboxylate. 4-Carboxy-4-hydroxy-2-oxoadipate <=> (1E)-4-Oxobut-1-ene-1,2,4-tricarboxylate + H2O (R04478, EC 4.2.1.83). Catalysed by 4-oxalmesaconate hydratase: CJD35_16815, CJD35_19565.
- (1E,3E)-4-Hydroxybuta-1,3-diene-1,2,4-tricarboxylate <=> (1E)-4-Oxobut-1-ene-1,2,4-tricarboxylate. (1E)-4-Oxobut-1-ene-1,2,4-tricarboxylate <=> (1E,3E)-4-Hydroxybuta-1,3-diene-1,2,4-tricarboxylate (R07839, EC 5.3.2.8). Catalysed by 4-oxalomesaconate tautomerase: CJD35_16795, CJD35_19545.
- cis-4-Carboxymethylenebut-2-en-4-olide <=> 2-Maleylacetate. cis-4-Carboxymethylenebut-2-en-4-olide + H2O <=> 2-Maleylacetate (R03893, EC 3.1.1.45). Catalysed by carboxymethylenebutenolidase: CJD35_05845.
- 1,1-Dichloro-2,2-bis(4-chlorophenyl)ethylene <=> cis-3-[2,2-Dichloro-1-(4-chlorophenyl)vinyl]-6-chlorocyclohexa-3,5-diene-1,2-diol. 1,1-Dichloro-2,2-bis(4-chlorophenyl)ethylene + NADH + H+ + Oxygen <=> cis-3-[2,2-Dichloro-1-(4-chlorophenyl)vinyl]-6-chlorocyclohexa-3,5-diene-1,2-diol + NAD+ (R05475, EC 1.14.12.-). Catalysed by biphenyl 2,3-dioxygenase subunit alpha: CJD35_20480.
- 3-Sulfocatechol <=> 2-Hydroxymuconate. 3-Sulfocatechol + Oxygen + H2O <=> 2-Hydroxymuconate + Sulfite (R07795, EC 1.13.11.2). Catalysed by catechol 2,3-dioxygenase: CJD35_06520.
- Ethanol <=> Acetaldehyde. Ethanol + 2 Ferricytochrome c <=> 2 Ferrocytochrome c + Acetaldehyde + 2 H+ (R05198, EC 1.1.2.8). Catalysed by alcohol dehydrogenase (cytochrome c): CJD35_06150, CJD35_12410.
- 2-Chloroethanol <=> Chloroacetaldehyde. 2-Chloroethanol + 2 Ferricytochrome c <=> Chloroacetaldehyde + 2 Ferrocytochrome c + 2 H+ (R05285, EC 1.1.2.8). Catalysed by alcohol dehydrogenase (cytochrome c): CJD35_06150, CJD35_12410.
- Chloroacetaldehyde <=> Chloroacetic acid. Chloroacetaldehyde + NAD+ + H2O <=> Chloroacetic acid + NADH + H+ (R05286, EC 1.2.1.3). Catalysed by aldehyde dehydrogenase (NAD+): CJD35_08030, CJD35_15955, CJD35_16570, CJD35_17570, CJD35_17595.
- Chloroacetic acid <=> Glycolate. Chloroacetic acid + H2O <=> Glycolate + Hydrochloric acid (R05287, EC 3.8.1.2). Catalysed by 2-haloacid dehalogenase: CJD35_16490.
- trans-3-Chloro-2-propene-1-ol <=> trans-3-Chloroallyl aldehyde. trans-3-Chloro-2-propene-1-ol + NAD+ <=> trans-3-Chloroallyl aldehyde + NADH + H+ (R05233, EC 1.1.1.1). Catalysed by S-(hydroxymethyl)glutathione dehydrogenase / alcohol dehydrogenase: CJD35_01340, CJD35_12525, CJD35_18215, CJD35_21330.
- trans-3-Chloroallyl aldehyde <=> trans-3-Chloroacrylic acid. trans-3-Chloroallyl aldehyde + H2O <=> trans-3-Chloroacrylic acid + 2 H+ (R05237, EC 1.2.1.3). Catalysed by aldehyde dehydrogenase (NAD+): CJD35_08030, CJD35_15955, CJD35_16570, CJD35_17570, CJD35_17595.
- cis-3-Chloro-2-propene-1-ol <=> cis-3-Chloroallyl aldehyde. cis-3-Chloro-2-propene-1-ol + NAD+ <=> cis-3-Chloroallyl aldehyde + NADH + H+ (R05234, EC 1.1.1.1). Catalysed by S-(hydroxymethyl)glutathione dehydrogenase / alcohol dehydrogenase: CJD35_01340, CJD35_12525, CJD35_18215, CJD35_21330.
- cis-3-Chloroallyl aldehyde <=> cis-3-Chloroacrylic acid. cis-3-Chloroallyl aldehyde + H2O <=> cis-3-Chloroacrylic acid + 2 H+ (R05238, EC 1.2.1.3). Catalysed by aldehyde dehydrogenase (NAD+): CJD35_08030, CJD35_15955, CJD35_16570, CJD35_17570, CJD35_17595.
- 4-Hydroxyphthalate <=> 3-Hydroxybenzoate. 4-Hydroxyphthalate <=> 3-Hydroxybenzoate + CO2 (R05375, EC 4.1.1.55). Catalysed by 4,5-dihydroxyphthalate decarboxylase: CJD35_19400, CJD35_19420, CJD35_19635.
- 2,4-Dichlorophenoxyacetate <=> 2,4-Dichlorophenol. 2,4-Dichlorophenoxyacetate + 2-Oxoglutarate + Oxygen <=> 2,4-Dichlorophenol + Glyoxylate + Succinate + CO2 (R05419, EC 1.14.11.-). Catalysed by 2,4-dichlorophenoxyacetate dioxygenase: CJD35_14915.
- 3-Vinylcatechol <=> 2-Hydroxy-6-oxoocta-2,4,7-trienoate. 3-Vinylcatechol + Oxygen <=> 2-Hydroxy-6-oxoocta-2,4,7-trienoate (R05404, EC 1.13.11.2). Catalysed by catechol 2,3-dioxygenase: CJD35_06520.
- Phenylacetaldehyde <=> Phenylacetic acid. Phenylacetaldehyde + NAD+ + H2O <=> Phenylacetic acid + NADH + H+ (R02536, EC 1.2.1.39). Catalysed by phenylacetaldehyde dehydrogenase: CJD35_15010, CJD35_16660.
- Benzoylacetyl-CoA <=> Benzoyl-CoA. Benzoylacetyl-CoA + CoA <=> Benzoyl-CoA + Acetyl-CoA (R05506, EC 2.3.1.16). Catalysed by acetyl-CoA acyltransferase: CJD35_06350, CJD35_06890, CJD35_17645.
- Phenylpropanoate <=> cis-3-(Carboxy-ethyl)-3,5-cyclo-hexadiene-1,2-diol. Phenylpropanoate + Oxygen + NADH + H+ <=> cis-3-(Carboxy-ethyl)-3,5-cyclo-hexadiene-1,2-diol + NAD+ (R06782, EC 1.14.12.19). Catalysed by 3-phenylpropionate/trans-cinnamate dioxygenase ferredoxin reductase component: CJD35_11180, CJD35_19660.
- 4-Chlorophenoxyacetate <=> 4-Chlorophenol. 4-Chlorophenoxyacetate + 2-Oxoglutarate + Oxygen <=> 4-Chlorophenol + Glyoxylate + Succinate + CO2 (R05493, EC 1.14.11.-). Catalysed by 2,4-dichlorophenoxyacetate dioxygenase: CJD35_14915.
- 4-Chlorocatechol <=> 5-Chloro-2-hydroxymuconic semialdehyde. 4-Chlorocatechol + Oxygen <=> 5-Chloro-2-hydroxymuconic semialdehyde (R05406, EC 1.13.11.2). Catalysed by catechol 2,3-dioxygenase: CJD35_06520.
- cis-2-Chloro-4-carboxymethylenebut-2-en-1,4-olide <=> 2-Chloromaleylacetate. cis-2-Chloro-4-carboxymethylenebut-2-en-1,4-olide + H2O <=> 2-Chloromaleylacetate (R05511, EC 3.1.1.45). Catalysed by carboxymethylenebutenolidase: CJD35_05845.
- trans-4-Carboxymethylenebut-2-en-4-olide <=> 2-Maleylacetate. trans-4-Carboxymethylenebut-2-en-4-olide + H2O <=> 2-Maleylacetate (R06838, EC 3.1.1.45). Catalysed by carboxymethylenebutenolidase: CJD35_05845.
- Limonene-1,2-epoxide <=> Limonene-1,2-diol. Limonene-1,2-epoxide + H2O <=> Limonene-1,2-diol (R05784, EC 3.3.2.8). Catalysed by limonene-1,2-epoxide hydrolase: CJD35_15845, CJD35_15865.
- 2,5-Dichloro-carboxymethylenebut-2-en-4-olide <=> 2,5-Dichloro-4-oxohex-2-enedioate. 2,5-Dichloro-carboxymethylenebut-2-en-4-olide + H2O <=> 2,5-Dichloro-4-oxohex-2-enedioate (R06835, EC 3.1.1.45). Catalysed by carboxymethylenebutenolidase: CJD35_05845.
- 1-Hydroxymethylnaphthalene <=> 1-Naphthaldehyde. 1-Hydroxymethylnaphthalene + NAD+ <=> 1-Naphthaldehyde + NADH + H+ (R06917, EC 1.1.1.1). Catalysed by S-(hydroxymethyl)glutathione dehydrogenase / alcohol dehydrogenase: CJD35_01340, CJD35_12525, CJD35_18215, CJD35_21330.
- (2-Naphthyl)methanol <=> 2-Naphthaldehyde. (2-Naphthyl)methanol + NAD+ <=> 2-Naphthaldehyde + NADH + H+ (R06927, EC 1.1.1.1). Catalysed by S-(hydroxymethyl)glutathione dehydrogenase / alcohol dehydrogenase: CJD35_01340, CJD35_12525, CJD35_18215, CJD35_21330.
- Trinitrotoluene <=> 4-Hydroxylamino-2,6-dinitrotoluene. Trinitrotoluene + 2 NADPH + 2 H+ <=> 4-Hydroxylamino-2,6-dinitrotoluene + 2 NADP+ + H2O (R08014, EC 1.-.-.-). Catalysed by N-ethylmaleimide reductase: CJD35_03900.
- Trinitrotoluene <=> 4-Hydroxylamino-2,6-dinitrotoluene. Trinitrotoluene + 2 NADH + 2 H+ <=> 4-Hydroxylamino-2,6-dinitrotoluene + 2 NAD+ + H2O (R08017, EC 1.-.-.-). Catalysed by N-ethylmaleimide reductase: CJD35_03900.
- Trinitrotoluene <=> 2-Hydroxylamino-4,6-dinitrotoluene. Trinitrotoluene + 2 NADH + 2 H+ <=> 2-Hydroxylamino-4,6-dinitrotoluene + 2 NAD+ + H2O (R08042, EC 1.-.-.-). Catalysed by N-ethylmaleimide reductase: CJD35_03900.
- 5-Fluoromuconolactone <=> 2-Maleylacetate. 5-Fluoromuconolactone + H2O <=> 2-Maleylacetate + Hydrofluoric acid (R08120, EC 3.1.1.45). Catalysed by carboxymethylenebutenolidase: CJD35_05845.
- 4-Fluoromuconolactone <=> 2-Maleylacetate. 4-Fluoromuconolactone + H2O <=> 2-Maleylacetate + Hydrofluoric acid (R08121, EC 3.1.1.45). Catalysed by carboxymethylenebutenolidase: CJD35_05845.
- 2,3,5-Trichlorodienelactone <=> 2,3,5-Trichloromaleylacetate. 2,3,5-Trichlorodienelactone + H2O <=> 2,3,5-Trichloromaleylacetate (R09136, EC 3.1.1.45). Catalysed by carboxymethylenebutenolidase: CJD35_05845.
- 3-Chloro-2-methyldienelactone <=> 3-Chloro-2-methylmaleylacetate. 3-Chloro-2-methyldienelactone + H2O <=> 3-Chloro-2-methylmaleylacetate (R09220, EC 3.1.1.45). Catalysed by carboxymethylenebutenolidase: CJD35_05845.
- 2-Chloro-5-methyl-cis-dienelactone <=> 2-Chloro-5-methylmaleylacetate. 2-Chloro-5-methyl-cis-dienelactone + H2O <=> 2-Chloro-5-methylmaleylacetate (R09222, EC 3.1.1.45). Catalysed by carboxymethylenebutenolidase: CJD35_05845.
- Syringic acid <=> 3-O-Methylgallate. Syringic acid + Tetrahydrofolate <=> 3-O-Methylgallate + 5-Methyltetrahydrofolate (R09270, EC 2.1.1.-). Catalysed by syringate O-demethylase: CJD35_16370.
- 3-O-Methylgallate <=> 2-Pyrone-4,6-dicarboxylate. 3-O-Methylgallate + Oxygen <=> 2-Pyrone-4,6-dicarboxylate + Methanol (R04280, EC 1.13.11.8). Catalysed by protocatechuate 4,5-dioxygenase, alpha chain: ligA; protocatechuate 4,5-dioxygenase, beta chain: CJD35_16825, CJD35_19580.
- Gallate <=> (1E)-4-Oxobut-1-ene-1,2,4-tricarboxylate. Gallate + Oxygen <=> (1E)-4-Oxobut-1-ene-1,2,4-tricarboxylate (R09565, EC 1.13.11.8). Catalysed by protocatechuate 4,5-dioxygenase, alpha chain: ligA; protocatechuate 4,5-dioxygenase, beta chain: CJD35_16825, CJD35_19580.
- 3-O-Methylgallate <=> 4-Carboxy-2-hydroxy-6-methoxy-6-oxohexa-2,4-dienoate. 3-O-Methylgallate + Oxygen <=> 4-Carboxy-2-hydroxy-6-methoxy-6-oxohexa-2,4-dienoate (R09272, EC 1.13.11.8). Catalysed by protocatechuate 4,5-dioxygenase, alpha chain: ligA; protocatechuate 4,5-dioxygenase, beta chain: CJD35_16825, CJD35_19580.
- (4S)-Limonene-1,2-epoxide <=> (1R,2R,4S)-Limonene-1,2-diol. (4S)-Limonene-1,2-epoxide + H2O <=> (1R,2R,4S)-Limonene-1,2-diol (R09387, EC 3.3.2.8). Catalysed by limonene-1,2-epoxide hydrolase: CJD35_15845, CJD35_15865.
- Epiandrosterone <=> 5alpha-Androstane-3,17-dione. Epiandrosterone + NAD+ <=> 5alpha-Androstane-3,17-dione + NADH + H+ (R09956, EC 1.1.1.51). Catalysed by 3(or 17)beta-hydroxysteroid dehydrogenase: CJD35_06880.
- Dehydroepiandrosterone <=> 5-Androstene-3,17-dione. Dehydroepiandrosterone + NAD+ <=> 5-Androstene-3,17-dione + NADH + H+ (R09957, EC 1.1.1.51). Catalysed by 3(or 17)beta-hydroxysteroid dehydrogenase: CJD35_06880.
- Methanesulfonic acid <=> Sulfite. Methanesulfonic acid + Reduced FMN + Oxygen <=> FMN + Sulfite + H2O + Formaldehyde (R10206, EC 1.14.14.34, 1.14.14.5). Catalysed by FMN reductase: CJD35_15595.
- Resorcinol <=> Benzene-1,2,4-triol. Resorcinol + FADH2 + Oxygen <=> Benzene-1,2,4-triol + FAD + H2O (R11348, EC 1.14.14.27). Catalysed by resorcinol 4-hydroxylase (FADH2): CJD35_15750.
- Oxamate <=> Ammonia + Oxalate. Oxamate + H2O <=> Oxalate + Ammonia (R11617, EC 3.5.1.126). Catalysed by oxamate amidohydrolase: CJD35_17390.
- 3,24-Dioxocholest-4-en-26-oyl-CoA <=> 3-Oxochol-4-en-24-oyl-CoA. 3,24-Dioxocholest-4-en-26-oyl-CoA + CoA <=> 3-Oxochol-4-en-24-oyl-CoA + Propanoyl-CoA (R13467, EC 2.3.1.16). Catalysed by acetyl-CoA acyltransferase: CJD35_06350, CJD35_06890, CJD35_17645.
- 3,22-Dioxochol-4-en-24-oyl-CoA <=> 3-Oxopregnene-20-carboxyl-CoA. 3,22-Dioxochol-4-en-24-oyl-CoA + CoA <=> 3-Oxopregnene-20-carboxyl-CoA + Acetyl-CoA (R13471, EC 2.3.1.16). Catalysed by acetyl-CoA acyltransferase: CJD35_06350, CJD35_06890, CJD35_17645.
- 3-[(3aS,4S,5R,7aS)-5-Hydroxy-7a-methyl-1-oxooctahydro-1H-inden-4-yl]-3-oxopropanoyl-CoA <=> (3aS,4S,5R,7aS)-5-Hydroxy-7a-methyl-1-oxooctahydro-1H-indene-4-carboxyl-CoA + Acetyl-CoA. 3-[(3aS,4S,5R,7aS)-5-Hydroxy-7a-methyl-1-oxooctahydro-1H-inden-4-yl]-3-oxopropanoyl-CoA + CoA <=> (3aS,4S,5R,7aS)-5-Hydroxy-7a-methyl-1-oxooctahydro-1H-indene-4-carboxyl-CoA + Acetyl-CoA (R13479, EC 2.3.1.16). Catalysed by acetyl-CoA acyltransferase: CJD35_06350, CJD35_06890, CJD35_17645.
- 9-Carboxy-6-methyl-3,7-dioxononanoyl-CoA <=> 7-Carboxy-4-methyl-5-oxoheptanoyl-CoA. 9-Carboxy-6-methyl-3,7-dioxononanoyl-CoA + CoA <=> 7-Carboxy-4-methyl-5-oxoheptanoyl-CoA + Acetyl-CoA (R13483, EC 2.3.1.16). Catalysed by acetyl-CoA acyltransferase: CJD35_06350, CJD35_06890, CJD35_17645.

## Other genes on the map
- CJD35_15505: CoA transferase [K01796; EC 5.1.99.4]
- CJD35_02215: ferredoxin [K04755]
- CJD35_14945: hypothetical protein [K04755]
- CJD35_15430: ferredoxin [K04755]
- CJD35_19655: ferredoxin [K04755]
- CJD35_16325: p-hydroxycinnamoyl CoA hydratase/lyase [K18383; EC 4.1.2.61]

## Modules complete in this genome
- Ectoine biosynthesis, aspartate => ectoine (M00033)
- Pentose phosphate pathway, non-oxidative phase, fructose-6P => ribose-5P (M00007)
- Entner-Doudoroff pathway, glucose-6P => glyceraldehyde-3P + pyruvate (M00008)
- Assimilatory nitrate reduction, nitrate => ammonia (M00531)
- Catechol meta-cleavage, catechol => acetyl-CoA / 4-methylcatechol => propanoyl-CoA (M00569)
- CAM (Crassulacean acid metabolism), dark (M00168)
- CAM (Crassulacean acid metabolism), light (M00169)
- Methylcitrate cycle (M00982)
